One subsystem of AGORA2 Vibrio parahaemolyticus v110, a genome-scale metabolic model of Vibrio parahaemolyticus v110, version 2.01: 3 reactions and 5 genes.

1. Adenine Phosphoribosyltransferase, EC 2.4.2.7, 2.4.2.8
   Adenine + 5-Phospho-alpha-D-ribose 1-diphosphate → AMP + Diphosphate  (cytosol)
   Genes: I605_RS0104860 or WP_005460112.1
   Rhea 16612; KEGG R00190; MetaNetX MNXR95482

2. Guanine Phosphoribosyltransferase, EC 2.4.2.22, 2.4.2.7, 2.4.2.8
   Guanine + 5-Phospho-alpha-D-ribose 1-diphosphate → GMP + Diphosphate  (cytosol)
   Genes: I605_RS0104100
   Rhea 25427; KEGG R01229; MetaNetX MNXR100409

3. uracil phosphoribosyltransferase, EC 2.4.2.9
   5-Phospho-alpha-D-ribose 1-diphosphate + uracil → Diphosphate + UMP  (cytosol)
   Genes: (WP_005457783.1 or I605_RS0119490) and unknown gene
   KEGG R00966; MetaNetX MNXR105142

Subsystem: Nucleotide salvage pathway